# Benzoate degradation - Streptomyces sp. Sge12
KEGG pathway stsg00362
Organism: Streptomyces sp. Sge12 (Prokaryotes > Bacteria > Actinomycetota > Streptomyces)
The steps and any description are KEGG's general ones. This genome's genes are matched to them by orthology.
Only part of this genome's gene assignments is listed here.
Class: Metabolism > Xenobiotics biodegradation and metabolism

## Reactions
- Cyclohexane-1-carboxylate => trans-4-Hydroxycyclohexanecarboxylate. Cyclohexane-1-carboxylate + 2 Reduced ferredoxin + Oxygen + 2 H+ <=> trans-4-Hydroxycyclohexanecarboxylate + 2 Oxidized ferredoxin + H2O (R13327, EC 1.14.15.40). Catalysed by 3-phenylpropionate/trans-cinnamate dioxygenase ferredoxin reductase component: B6R96_23885.
